Carbon fixation in photosynthetic organisms in Shigella flexneri 2a str. 301
Subsystem of 198214.7 (emmamglass/ProbioticsAndWomensHealth), a genome-scale metabolic model of Shigella flexneri 2a str. 301. It holds 3 reactions and 7 genes.
The model file names no subsystems; reactions are grouped by the subsystem or pathway that their identifiers have in BiGG, VMH, KEGG or MetaCyc, so a group may be only a fragment of its pathway.
The model names genes by KEGG entries, such as sfl:SF2507. These are probably homologs, not this organism's own genes.

- D-fructose-6-phosphate + Glyceraldehyde3-phosphate ⇌ D-Xylulose5-phosphate + D-Erythrose4-phosphate in the cytosol. Transketolase, Putative (EC 2.2.1.1), encoded by sfl:SF2507 or apv:Apar_0129 or ecm:EcSMS35_3077.
- Glycerone-phosphate + D-Erythrose4-phosphate ⇌ Sedoheptulose 1,7-bisphosphate in the cytosol. Sedoheptulose 1,7-Bisphosphate D-Glyceraldehyde-3-Phosphate-Lyase (EC 4.1.2.-, 4.1.2.13), encoded by eco:b2925 or sfl:SF2159 or has:Halsa_0384.
- ATP + D-Ribulose5-phosphate ⇌ D-Ribulose 1,5-bisphosphate + ADP + H+ in the cytosol. 5-phosphoribulose kinase (EC 2.7.1.19), encoded by eco:b3355.

Genes: sfl:SF2507, apv:Apar_0129, ecm:EcSMS35_3077, eco:b3355, eco:b2925, sfl:SF2159, has:Halsa_0384